One subsystem of KBase model GCF_000011385.1, a genome-scale metabolic model of Gloeobacter violaceus PCC 7421: 5 reactions and 1 gene.
The model file names no subsystems; reactions are grouped by the subsystem or pathway that their identifiers have in BiGG, VMH, KEGG or MetaCyc, so a group may be only a fragment of its pathway.

reaction | equation | compartment | EC | gene rule | PMID
(S)-Hydroxydecanoyl-CoA hydro-lyase | (S)-Hydroxydecanoyl-CoA <-> H2O + (2E)-Decenoyl-CoA | cytosol | 4.2.1.17, 4.2.1.74 | gll2549 | -
(S)-3-Hydroxydodecanoyl-CoA hydro-lyase | (S)-3-Hydroxydodecanoyl-CoA <-> H2O + (2E)-Dodecenoyl-CoA | cytosol | 4.2.1.17, 4.2.1.74 | gll2549 | -
(S)-3-Hydroxyhexadecanoyl-CoA hydro-lyase | (S)-3-Hydroxyhexadecanoyl-CoA <-> H2O + (2E)-Hexadecenoyl-CoA | cytosol | 4.2.1.17, 4.2.1.74 | gll2549 | -
(S)-Hydroxyoctanoyl-CoA hydro-lyase | (S)-Hydroxyoctanoyl-CoA <-> H2O + (2E)-Octenoyl-CoA | cytosol | 4.2.1.17, 4.2.1.74 | gll2549 | -
(S)-3-Hydroxytetradecanoyl-CoA hydro-lyase | (S)-3-Hydroxytetradecanoyl-CoA <-> H2O + (2E)-Tetradecenoyl-CoA | cytosol | 4.2.1.17, 4.2.1.74 | gll2549 | -

Subsystem: Fatty acid elongation